1352356.3 (emmamglass/PATHGENN): Aminobenzoate degradation
Organism: Helicobacter pylori SouthAfrica20
4 reactions and 5 genes.
The model file names no subsystems; reactions are grouped by the subsystem or pathway that their identifiers have in BiGG, VMH, KEGG or MetaCyc, so a group may be only a fragment of its pathway.
Identifiers like vei:Veis_0353 are KEGG genes, often of other species, which seem to stand in for this genome's matching genes.

1. Acylamide aminohydrolase, EC 3.5.1.4
   Benzamide + H2O → Benzoate + NH3  (cytosol)
   Genes: vei:Veis_0353 or hpys:HPSA20_0327

2. vanillin:NAD oxidoreductase, EC 1.2.1.67
   Vanillin + H2O + NAD ⇌ Vanillate + NADH + 2 H+  (cytosol)
   Genes: phr:C6569_00880

3. 4-Hydroxybenzoate Carboxy-Lyase (Phenol-Forming), EC 4.1.1.61
   4-Hydroxybenzoate + H+ → Phenol + CO2  (cytosol)
   Genes: hpys:HPSA20_1540

4. Benzoyl phosphate phosphohydrolase, EC 3.6.1.7
   Benzoyl phosphate + H2O → Phosphate + H+ + Benzoate  (cytosol)
   Genes: jpo:G7058_10880

Genes: vei:Veis_0353, hpys:HPSA20_0327, phr:C6569_00880, hpys:HPSA20_1540, jpo:G7058_10880